# Styrene degradation - Brucella abortus bv. 9 C68
KEGG pathway babu00643
Organism: Brucella abortus bv. 9 C68 (Prokaryotes > Bacteria > Alphaproteobacteria > Brucella)
The steps and any description are KEGG's general ones. This genome's genes are matched to them by orthology.
Class: Metabolism > Xenobiotics biodegradation and metabolism

## Reactions
  Lactoyl-CoA => (S)-Lactate. Lactoyl-CoA + Acetate <=> (S)-Lactate + Acetyl-CoA (R05508, EC 2.8.3.1). Catalysed by propionate CoA-transferase: DK53_1966.
  Acrylamide => Acrylic acid. Acrylic acid + Ammonia <=> Acrylamide + H2O (R05551, EC 3.5.1.4). Catalysed by amidase: DK53_3038, DK53_2141.
  3-Vinylcatechol => 2-Hydroxy-6-oxoocta-2,4,7-trienoate. 3-Vinylcatechol + Oxygen <=> 2-Hydroxy-6-oxoocta-2,4,7-trienoate (R05404, EC 1.13.11.2). Catalysed by catechol 2,3-dioxygenase: DK53_844.
  2-Phenylacetamide => Phenylacetic acid. 2-Phenylacetamide + H2O <=> Phenylacetic acid + Ammonia (R02540, EC 3.5.1.4). Catalysed by amidase: DK53_3038, DK53_2141.
